Cardiolipin Biosynthesis CL(22:5(7Z,10Z,13Z,16Z,19Z)/14:0/18:4(6Z,9Z,12Z,15Z)/20:5(5Z,8Z,11Z,14Z,17Z)) (SMP0673655)

Organism: Rattus norvegicus
Category: Metabolite Pathway / Metabolic

Summary:
Cardiolipin (CL) is an important component of the inner mitochondrial membrane where it constitutes about 20% of the total lipid composition. It is essential for the optimal function of numerous enzymes that are involved in mitochondrial energy metabolism (Wikipedia). Cardiolipin biosynthesis occurs mainly in the mitochondria, but there also exists an alternative synthesis route for CDP-diacylglycerol that takes place in the endoplasmic reticulum. This second route may supplement this pathway. All membrane-localized enzymes are coloured dark green in the image. First, dihydroxyacetone phosphate (or glycerone phosphate) from glycolysis is used by the cytosolic enzyme glycerol-3-phosphate dehydrogenase [NAD(+)] to synthesize sn-glycerol 3-phosphate. Second, the mitochondrial outer membrane enzyme glycerol-3-phosphate acyltransferase esterifies an acyl-group to the sn-1 position of sn-glycerol 3-phosphate to form 1-acyl-sn-glycerol 3-phosphate (lysophosphatidic acid or LPA). Third, the enzyme 1-acyl-sn-glycerol-3-phosphate acyltransferase converts LPA into phosphatidic acid (PA or 1,2-diacyl-sn-glycerol 3-phosphate) by esterifying an acyl-group to the sn-2 position of the glycerol backbone. PA is then transferred to the inner mitochondrial membrane to continue cardiolipin synthesis. Fourth, magnesium-dependent phosphatidate cytidylyltransferase catalyzes the conversion of PA into CDP-diacylglycerol. Fifth, CDP-diacylglycerol--glycerol-3-phosphate 3-phosphatidyltransferase synthesizes phosphatidylglycerophosphate (PGP). Sixth, phosphatidylglycerophosphatase and protein-tyrosine phosphatase dephosphorylates PGP to form phosphatidylglycerol (PG). Last, cardiolipin synthase catalyzes the synthesis of cardiolipin by transferring a phosphatidyl group from a second CDP-diacylglycerol to PG. It requires a divalent metal cation cofactor.

References:
PMID 15057822, PMID 22673903, PMID 15489334, PMID 15632090